One subsystem of AGORA2 Enterobacter mori 800721 17, a genome-scale metabolic model of Enterobacter mori 800721 17, version 2.01: 15 reactions and 9 genes.

1. 1-deoxy-D-xylulose 5-phosphate synthase, EC 4.1.3.37
   Glyceraldehyde 3-phosphate + proton + Pyruvate → Carbon dioxide + 1-deoxy-D-xylulose 5-phosphate  (cytosol)
   Genes: CA284_RS21360
   MetaNetX MNXR55306

2. 1-deoxy-D-xylulose reductoisomerase, reversible, EC 1.1.1.267
   1-deoxy-D-xylulose 5-phosphate + proton + Nicotinamide adenine dinucleotide phosphate - reduced ⇌ 2-C-methyl-D-erythritol 4-phosphate + Nicotinamide adenine dinucleotide phosphate  (cytosol)
   Genes: CA284_RS11915
   MetaNetX MNXR1818

3. 2-C-methyl-D-erythritol 4-phosphate cytidylyltransferase, EC 2.7.7.60
   2-C-methyl-D-erythritol 4-phosphate + CTP + proton → 4-(cytidine 5-diphospho)-2-C-methyl-D-erythritol + Diphosphate  (cytosol)
   Genes: CA284_RS22800
   MetaNetX MNXR69431

4. 4-(cytidine 5-diphospho)-2-C-methyl-D-erythritol kinase, EC 2.7.1.148
   4-(cytidine 5-diphospho)-2-C-methyl-D-erythritol + ATP → 2-phospho-4-(cytidine 5-diphospho)-2-C-methyl-D-erythritol + ADP + proton  (cytosol)
   Genes: CA284_RS14725
   MetaNetX MNXR1102

5. 2-C-methyl-D-erythritol 2,4-cyclodiphosphate synthase, EC 4.6.1.12
   2-phospho-4-(cytidine 5-diphospho)-2-C-methyl-D-erythritol → 2-C-methyl-D-erythritol 2,4-cyclodiphosphate + CMP  (cytosol)
   Genes: CA284_RS22805
   MetaNetX MNXR3474

6. 2C-methyl-D-erythritol 2,4 cyclodiphosphate dehydratase, EC 1.17.7.1
   2-C-methyl-D-erythritol 2,4-cyclodiphosphate + Nicotinamide adenine dinucleotide - reduced → 1-hydroxy-2-methyl-2-(E)-butenyl 4-diphosphate + Water + Nicotinamide adenine dinucleotide  (cytosol)
   Genes: CA284_RS00710
   MetaNetX MNXR55700

7. 1-hydroxy-2-methyl-2-(E)-butenyl 4-diphosphate reductase (dmpp), EC 1.17.1.2
   1-hydroxy-2-methyl-2-(E)-butenyl 4-diphosphate + proton + Nicotinamide adenine dinucleotide - reduced → Dimethylallyl diphosphate + Water + Nicotinamide adenine dinucleotide  (cytosol)
   Genes: CA284_RS12575
   MetaNetX MNXR68731

8. 4-hydroxy-3-methylbut-2-enyl diphosphate reductase (NADP), reversible, EC 1.17.1.2
   1-hydroxy-2-methyl-2-(E)-butenyl 4-diphosphate + proton + Nicotinamide adenine dinucleotide phosphate - reduced ⇌ Dimethylallyl diphosphate + Water + Nicotinamide adenine dinucleotide phosphate  (cytosol)
   Genes: CA284_RS12575
   MetaNetX MNXR71767

9. 1-hydroxy-2-methyl-2-(E)-butenyl 4-diphosphate reductase (ipdp), EC 1.17.1.2
   1-hydroxy-2-methyl-2-(E)-butenyl 4-diphosphate + proton + Nicotinamide adenine dinucleotide - reduced → Water + Isopentenyl diphosphate + Nicotinamide adenine dinucleotide  (cytosol)
   Genes: CA284_RS12575
   MetaNetX MNXR55660

10. geranylgeranyltranstransferase, EC 2.5.1.81
   2-trans,6-trans,10-trans-geranylgeranyl diphosphate(3-) + Isopentenyl diphosphate → all-trans-Pentaprenyl diphosphate + Diphosphate  (cytosol)
   Genes: CA284_RS00085
   MetaNetX MNXR71442

11. trans-pentaprenyltranstransferase, EC 2.5.1.90
   Isopentenyl diphosphate + all-trans-Pentaprenyl diphosphate → all-trans-Hexaprenyl diphosphate + Diphosphate  (cytosol)
   Genes: CA284_RS00085
   MetaNetX MNXR74519

12. trans-hexaprenyltranstransferase, EC 2.5.1.30
   all-trans-Hexaprenyl diphosphate + Isopentenyl diphosphate → all-trans-Heptaprenyl diphosphate + Diphosphate  (cytosol)
   Genes: CA284_RS00085
   MetaNetX MNXR69238

13. all-trans-Heptaprenyltransferase, EC 2.5.1.90
   all-trans-Heptaprenyl diphosphate + Isopentenyl diphosphate → all-trans-Octaprenyl diphosphate + Diphosphate  (cytosol)
   Genes: CA284_RS00085
   MetaNetX MNXR74518

14. isopentenyl-diphosphateNAD(P)+ oxidoreductase, EC 1.17.1.2
   1-hydroxy-2-methyl-2-(E)-butenyl 4-diphosphate + proton + Nicotinamide adenine dinucleotide phosphate - reduced → Water + Isopentenyl diphosphate + Nicotinamide adenine dinucleotide phosphate  (cytosol)
   Genes: CA284_RS12575
   MetaNetX MNXR57060

15. solanesyl-diphosphate:4-hydroxybenzoate nonaprenyltransferase
   4-hydroxybenzoate + all-trans-Nonaprenyl diphosphate; solanesyl diphosphate ⇌ Nonaprenyl-4-hydroxybenzoate + Diphosphate  (cytosol)
   Genes: CA284_RS07770

Genes: CA284_RS14725, CA284_RS12575, CA284_RS11915, CA284_RS21360, CA284_RS00085, CA284_RS00710, CA284_RS22805, CA284_RS22800, CA284_RS07770

Subsystem: Terpenoid backbone biosynthesis